# Cardiolipin Biosynthesis CL(18:1(9Z)/18:4(6Z,9Z,12Z,15Z)/22:5(7Z,10Z,13Z,16Z,19Z)/18:1(9Z)) (SMP0653623)

Organism: Rattus norvegicus
Category: Metabolite Pathway / Metabolic

## Description
Cardiolipin (CL) is an important component of the inner mitochondrial membrane where it constitutes about 20% of the total lipid composition. It is essential for the optimal function of numerous enzymes that are involved in mitochondrial energy metabolism (Wikipedia). Cardiolipin biosynthesis occurs mainly in the mitochondria, but there also exists an alternative synthesis route for CDP-diacylglycerol that takes place in the endoplasmic reticulum. This second route may supplement this pathway. All membrane-localized enzymes are coloured dark green in the image. First, dihydroxyacetone phosphate (or glycerone phosphate) from glycolysis is used by the cytosolic enzyme glycerol-3-phosphate dehydrogenase [NAD(+)] to synthesize sn-glycerol 3-phosphate. Second, the mitochondrial outer membrane enzyme glycerol-3-phosphate acyltransferase esterifies an acyl-group to the sn-1 position of sn-glycerol 3-phosphate to form 1-acyl-sn-glycerol 3-phosphate (lysophosphatidic acid or LPA). Third, the enzyme 1-acyl-sn-glycerol-3-phosphate acyltransferase converts LPA into phosphatidic acid (PA or 1,2-diacyl-sn-glycerol 3-phosphate) by esterifying an acyl-group to the sn-2 position of the glycerol backbone. PA is then transferred to the inner mitochondrial membrane to continue cardiolipin synthesis. Fourth, magnesium-dependent phosphatidate cytidylyltransferase catalyzes the conversion of PA into CDP-diacylglycerol. Fifth, CDP-diacylglycerol--glycerol-3-phosphate 3-phosphatidyltransferase synthesizes phosphatidylglycerophosphate (PGP). Sixth, phosphatidylglycerophosphatase and protein-tyrosine phosphatase dephosphorylates PGP to form phosphatidylglycerol (PG). Last, cardiolipin synthase catalyzes the synthesis of cardiolipin by transferring a phosphatidyl group from a second CDP-diacylglycerol to PG. It requires a divalent metal cation cofactor.

## References
PMID 15057822, PMID 22673903, PMID 15489334, PMID 15632090